Fatty acid activation in an organism or community that the file does not name
Subsystem of SRR9222407.asm1 (Gibbons-Lab/2021_microbiome_course_data), a genome-scale metabolic model of an organism or community that the file does not name. It holds 7 reactions and 13 genes.
The model file names no subsystems; reactions are grouped by the subsystem or pathway that their identifiers have in BiGG, VMH, KEGG or MetaCyc, so a group may be only a fragment of its pathway.

1. Fatty acid  CoA ligase  hexadecanoate, EC 6.2.1.3
   ATP + Coenzyme A + Hexadecanoate (n-C16:0) -> AMP + Palmitoyl-CoA (n-C16:0CoA) + Diphosphate  (cytosol)
   Genes: k141_160_9 or k141_1830_1 or k141_1857_2 or k141_2134_4 or k141_2199_21 or k141_2591_49 or k141_282_3 or k141_2860_3 or k141_3119_11 or k141_319_10 or k141_822_2 or k141_876_4

2. Fatty acid  CoA ligase  hexadecenoate
   ATP + Coenzyme A + Hexadecenoate (n-C16:1) -> AMP + Hexadecenoyl-CoA (n-C16:1CoA) + Diphosphate  (cytosol)
   Genes: k141_1830_1 or k141_1857_2 or k141_2134_4 or k141_2199_21 or k141_2591_49 or k141_282_3 or k141_2860_3 or k141_3119_11 or k141_319_10 or k141_822_2

3. Fatty acid  CoA ligase  octadecanoate, EC 6.2.1.3
   ATP + Coenzyme A + Octadecanoate (n-C18:0) -> AMP + Diphosphate + Stearoyl-CoA (n-C18:0CoA)  (cytosol)
   Genes: k141_1830_1 or k141_1857_2 or k141_2134_4 or k141_2199_21 or k141_282_3 or k141_2860_3 or k141_3119_11 or k141_822_2 or k141_876_4

4. Fatty acid  CoA ligase  octadecenoate
   ATP + Coenzyme A + Octadecenoate (n-C18:1) -> AMP + Octadecenoyl-CoA (n-C18:1CoA) + Diphosphate  (cytosol)
   Genes: k141_160_9 or k141_1830_1 or k141_1857_2 or k141_2134_4 or k141_2199_21 or k141_2591_49 or k141_282_3 or k141_2860_3 or k141_3119_11 or k141_319_10 or k141_822_2 or k141_876_4

5. Fatty-acid--CoA ligase
   ATP + Coenzyme A + Vaccenic acid -> AMP + Diphosphate + Vaccenyl coenzyme A  (cytosol)
   Genes: k141_1830_1 or k141_2860_3 or k141_3119_11 or k141_822_2

6. Linoleic acid:CoA ligase (AMP-forming), EC 6.2.1.3
   ATP + Coenzyme A + Linoleic acid (all cis C18:2) n-6 -> AMP + Linoleic coenzyme A + Diphosphate  (cytosol)
   Genes: k141_1830_1 or k141_1857_2 or k141_2134_4 or k141_2199_21 or k141_282_3 or k141_2860_3 or k141_3119_11 or k141_822_2 or k141_876_4

7. Fatty-acid--CoA ligase (octanoate), EC 6.2.1.3
   ATP + Coenzyme A + Octanoate (n-C8:0) -> AMP + Octanoyl-CoA (n-C8:0CoA) + Diphosphate  (cytosol)
   Genes: k141_160_9 or k141_1830_1 or k141_1857_2 or k141_2134_4 or k141_2199_21 or k141_282_3 or k141_2860_3 or k141_3119_11 or k141_370_5 or k141_822_2